Phosphatidylethanolamine Biosynthesis PE(22:2(13Z,16Z)/15:0) (SMP0150768, PW152437)

Organism: Bos taurus
Category: Metabolite Pathway / Metabolic
Propagated by homology from SMP0015695

Summary
Phosphatidylethanolamines (PE) are a class of phospholipids that incorporate a phosphoric acid headgroup into a diacylglycerol backbone. They are the second most abundant phospholipid in eukaryotic cell membranes, and contrary to phosphatidylcholine, it is concentrated with phosphatidylserine in the cell membrane's inner leaflet. In Homo sapiens, there exist two phosphatidylethanolamine biosynthesis pathways. In the visualization, all enzymes that are dark green in colour are membrane-localized. The first pathway synthesizes phosphatidylethanolamine from ethanolamine via the Kennedy pathway. First, the cytosol-localized enzyme choline/ethanolamine kinase catalyzes the conversion of choline into phosphocholine. Second, choline-phosphate cytidylyltransferase, localized to the endoplasmic reticulum membrane, catalyzes the conversion of phosphocholine to CDP-choline. Last, choline/ethanolaminephosphotransferase catalyzes phosphatidylcholine biosynthesis from CDP-choline. It requires either magnesium or manganese ions as cofactors. Phosphatidylethanolamine is also synthesized from phosphatidylserine at the mitochondrial inner membrane by phosphatidylserine decarboxylase. Phosphatidylserine, itself, is synthesized using a base-exchange reaction with phosphatidylcholine. This reaction is catalyzed by phosphatidylserine synthase which is located in the endoplasmic reticulum membrane.

Proteins
Ethanolamine-phosphate cytidylyltransferase (PCYT2, Q5EA75)

Metabolites
Adenosine diphosphate; Adenosine triphosphate; Carbon dioxide; CDP-ethanolamine; Choline; Cytidine monophosphate; Cytidine triphosphate; DG(22:2(13Z,16Z)/15:0/0:0); Ethanolamine; Hydrogen Ion; L-Serine; O-Phosphoethanolamine; PC(22:2(13Z,16Z)/15:0); PE(22:2(13Z,16Z)/15:0); Phosphatidylcholine; PS(22:2(13Z,16Z)/15:0); Pyrophosphate

Reactions among these elements
1. Ethanolamine + Adenosine triphosphate => O-Phosphoethanolamine + Adenosine diphosphate + Hydrogen Ion; catalyst: Choline/ethanolamine kinase
2. Cytidine triphosphate + O-Phosphoethanolamine => Pyrophosphate + CDP-ethanolamine; catalyst: Ethanolamine-phosphate cytidylyltransferase (PCYT2)
3. CDP-ethanolamine + DG(22:2(13Z,16Z)/15:0/0:0) => Cytidine monophosphate + PE(22:2(13Z,16Z)/15:0); catalyst: Choline/ethanolaminephosphotransferase
4. PC(22:2(13Z,16Z)/15:0) + L-Serine => Choline + PS(22:2(13Z,16Z)/15:0); catalyst: Phosphatidylserine synthase
5. PS(22:2(13Z,16Z)/15:0) => PE(22:2(13Z,16Z)/15:0) + Carbon dioxide; catalyst: Phosphatidylserine decarboxylase

References
PMID 19393038, PMID 16305752, PMID 6859873